A KEGG organism pathway
Organism: Streptomyces lydicus 103 (Prokaryotes > Bacteria > Actinomycetota > Streptomyces)
Derived from the reference map by orthology, which does not show that the pathway is active here.
Only part of this genome's gene assignments is listed here.

[Genes]
- SL103_27430: polyribonucleotide nucleotidyltransferase [K00962; EC 2.7.7.8]
- SL103_11935: crossover junction endodeoxyribonuclease RuvC [K01159; EC 3.1.21.10]
- SL103_09320: DNA polymerase I [K02335; EC 2.7.7.7]
- SL103_08965: DNA polymerase III subunit alpha [K02337; EC 2.7.7.7]
- SL103_00010: DNA polymerase III subunit beta [K02338; EC 2.7.7.7]
- SL103_06240: DNA polymerase III subunit delta [K02340; EC 2.7.7.7]
- SL103_33620: DNA polymerase III subunit delta' [K02341; EC 2.7.7.7]
- SL103_10015: DNA polymerase III subunit epsilon [K02342; EC 2.7.7.7]
- SL103_11850: DNA polymerase III subunit epsilon [K02342; EC 2.7.7.7]
- SL103_25875: DNA polymerase III subunit epsilon [K02342; EC 2.7.7.7]
- SL103_34075: hypothetical protein [K02343; EC 2.7.7.7]
- SL103_05715: single-stranded DNA-binding protein [K03111]
- SL103_35505: single-stranded DNA-binding protein [K03111]
- SL103_20995: exonuclease [K03546]
- SL103_21000: exonuclease SbcCD subunit D [K03547]
- SL103_11940: Holliday junction DNA helicase RuvA [K03550]
- SL103_11945: Holliday junction DNA helicase RuvB [K03551; EC 5.6.2.4]
- SL103_27265: recombinase RecA [K03553]
- SL103_27260: recombination regulator RecX [K03565]
- SL103_05535: helicase [K03581; EC 3.1.11.5]
- SL103_06455: DNA repair protein RecO [K03584]
- SL103_00020: DNA replication\/repair protein RecF [K03629]
- SL103_10345: DNA repair protein RecN [K03631]
- SL103_02910: ATP-dependent DNA helicase RecQ [K03654; EC 5.6.2.4]
- SL103_27035: recombinase RecQ [K03654; EC 5.6.2.4]
- SL103_28010: ATP-dependent DNA helicase RecG [K03655; EC 5.6.2.4]
- SL103_29905: ATP-dependent DNA helicase [K03657; EC 5.6.2.4]
- SL103_29925: ATP-dependent DNA helicase [K03657; EC 5.6.2.4]
- SL103_31730: ATP-dependent DNA helicase PcrA [K03657; EC 5.6.2.4]
- SL103_12160: primosome assembly protein PriA [K04066; EC 5.6.2.4]
- SL103_34065: recombination protein RecR [K06187]

Name of this pathway: Homologous recombination - Streptomyces lydicus 103
KEGG pathway slc03440
Class: Genetic Information Processing > Replication and repair
